Pathway: Nicotinate and nicotinamide metabolism - Synechococcus sp. SynAce01
KEGG pathway syny00760
Organism: Synechococcus sp. SynAce01 (Prokaryotes > Bacteria > Cyanobacteriota > Synechococcus)
The steps and any description are KEGG's general ones. This genome's genes are matched to them by orthology.
Class: Metabolism > Metabolism of cofactors and vitamins

[NAD biosynthesis, aspartate => quinolinate => NAD (module M00115, complete in this genome)]
Step 1: L-Aspartate => Iminoaspartate. L-Aspartate + Oxygen <=> Iminoaspartate + Hydrogen peroxide (R00481, EC 1.4.3.16). Catalysed by L-aspartate oxidase: BM449_04130.
Step 2: Iminoaspartate => Quinolinate. Quinolinate + 2 H2O + Orthophosphate <=> Iminoaspartate + Glycerone phosphate (R04292, EC 2.5.1.72). Catalysed by quinolinate synthase: BM449_01615.
Step 3: Quinolinate => Nicotinate D-ribonucleotide. Nicotinate D-ribonucleotide + Diphosphate + CO2 <=> Quinolinate + 5-Phospho-alpha-D-ribose 1-diphosphate (R03348, EC 2.4.2.19). Catalysed by nicotinate-nucleotide pyrophosphorylase (carboxylating): BM449_06300.
Step 4: Nicotinate D-ribonucleotide <=> Deamino-NAD+. ATP + Nicotinate D-ribonucleotide <=> Diphosphate + Deamino-NAD+ (R03005, EC 2.7.7.18). Catalysed by nicotinate-nucleotide adenylyltransferase: BM449_10310.
Step 5: Deamino-NAD+ => NAD+. ATP + Deamino-NAD+ + L-Glutamine + H2O <=> AMP + Diphosphate + NAD+ + L-Glutamate (R00257, EC 6.3.5.1). Catalysed by NAD+ synthase (glutamine-hydrolysing): BM449_10315.

[Further reactions]
  Succinate semialdehyde => Succinate. Succinate semialdehyde + NAD+ + H2O <=> Succinate + NADH + H+ (R00713, EC 1.2.1.16). Catalysed by succinate-semialdehyde dehydrogenase / glutarate-semialdehyde dehydrogenase: BM449_05115.
  Succinate semialdehyde => Succinate. Succinate semialdehyde + NADP+ + H2O <=> Succinate + NADPH + H+ (R00714, EC 1.2.1.16, 1.2.1.79). Catalysed by succinate-semialdehyde dehydrogenase / glutarate-semialdehyde dehydrogenase: BM449_05115.
  Nicotinate D-ribonucleotide => Nicotinate D-ribonucleoside. Nicotinate D-ribonucleotide + H2O <=> Nicotinate D-ribonucleoside + Orthophosphate (R03346, EC 3.1.3.5). Catalysed by 5'-nucleotidase: BM449_06335; 5'/3'-nucleotidase: BM449_11815.
  Nicotinamide D-ribonucleotide <=> NAD+. ATP + Nicotinamide D-ribonucleotide <=> Diphosphate + NAD+ (R00137, EC 2.7.7.18). Catalysed by nicotinate-nucleotide adenylyltransferase: BM449_10310.
  NAD+ => NADP+. ATP + NAD+ <=> ADP + NADP+ (R00104, EC 2.7.1.23). Catalysed by NAD+ kinase: BM449_04485, ppnK (BM449_11825).
  NAD+ <=> NADP+. NADPH + NAD+ + H+ <=> NADP+ + NADH + H+ (R13176, EC 7.1.1.1). Catalysed by proton-translocating NAD(P)+ transhydrogenase subunit alpha: BM449_03575, BM449_03580; proton-translocating NAD(P)+ transhydrogenase subunit beta: BM449_03585.
  Nicotinamide D-ribonucleotide => Nicotinamide-beta-riboside. Nicotinamide D-ribonucleotide + H2O <=> Nicotinamide-beta-riboside + Orthophosphate (R02323, EC 3.1.3.5). Catalysed by 5'-nucleotidase: BM449_06335; 5'/3'-nucleotidase: BM449_11815.

[Modules complete in this genome]
  NAD biosynthesis, aspartate => quinolinate => NAD (M00115)
